catechol degradation to beta-ketoadipate in Pseudomonas aeruginosa PAO1
Subsystem of simulation_71 (FioSysBio/findtargetsweb), a genome-scale metabolic model of Pseudomonas aeruginosa PAO1. It holds 4 reactions and 2 genes.
The model file names no subsystems; reactions are grouped by the subsystem or pathway that their identifiers have in BiGG, VMH, KEGG or MetaCyc, so a group may be only a fragment of its pathway.

reaction | equation | compartment | EC | gene rule | PMID
Muconolactone delta-isomerase | Muconolactone -> 3-oxoadipate-enol-lactone | cytoplasm | 5.3.3.4 | catC | -
Muconolactone delta-isomerase | 3-oxoadipate-enol-lactone -> Muconolactone | cytoplasm | 5.3.3.4 | catC | -
Muconate cycloisomerase | Muconolactone -> H+ + cis,cis-Muconate | cytoplasm | 5.5.1.1 | catB | -
Muconate cycloisomerase | H+ + cis,cis-Muconate -> Muconolactone | cytoplasm | 5.5.1.1 | catB | -